Pathway: Metabolic pathways - Variibacter gotjawalensis (part 4 of 9)
KEGG pathway vgo01100
Organism: Variibacter gotjawalensis (Prokaryotes > Bacteria > Alphaproteobacteria > Variibacter)
Projected from a reference pathway through KEGG orthologs, so not all of it need apply to this organism.

Reductive pentose phosphate cycle (Calvin cycle) (module M00165, partly present):
(7) D-Fructose 6-phosphate + D-Glyceraldehyde 3-phosphate <=> D-Erythrose 4-phosphate + D-Xylulose 5-phosphate. Reaction R01067 (tktA), as in step 1 of module M00007.
(8) D-Erythrose 4-phosphate + Glycerone phosphate <=> Sedoheptulose 1,7-bisphosphate. Sedoheptulose 1,7-bisphosphate <=> Glycerone phosphate + D-Erythrose 4-phosphate (R01829, EC 4.1.2.13). Catalysed by fructose-bisphosphate aldolase, class II: fda.
(9) From the product of step 7: D-Erythrose 4-phosphate + D-Fructose 6-phosphate <=> Sedoheptulose 7-phosphate + D-Glyceraldehyde 3-phosphate. Reaction R08575 (tal), as in step 2 of module M00007.
(10) From the product of step 8: Sedoheptulose 1,7-bisphosphate <=> Sedoheptulose 7-phosphate. Sedoheptulose 1,7-bisphosphate + H2O <=> Sedoheptulose 7-phosphate + Orthophosphate (R01845, EC 3.1.3.11, 3.1.3.37). Catalysed by fructose-1,6-bisphosphatase II / sedoheptulose-1,7-bisphosphatase: glpX.
(11) Sedoheptulose 7-phosphate + D-Glyceraldehyde 3-phosphate <=> D-Ribose 5-phosphate + D-Xylulose 5-phosphate. Reaction R01641 (tktA), as in step 3 of module M00007.
(12) D-Ribose 5-phosphate <=> D-Ribulose 5-phosphate. Reaction R01056 (rpiA), as in step 5 of module M00007.
(13) From the product of step 11: D-Xylulose 5-phosphate <=> D-Ribulose 5-phosphate. Reaction R01529 (rpe), as in step 4 of module M00007.
(14) D-Ribulose 5-phosphate <=> D-Ribulose 1,5-bisphosphate. Reaction R01523. No gene is listed for this step.

Pentose phosphate pathway (Pentose phosphate cycle) (module M00004, partly present):
(1) beta-D-Glucose 6-phosphate <=> D-Glucono-1,5-lactone 6-phosphate. beta-D-Glucose 6-phosphate + NADP+ <=> D-Glucono-1,5-lactone 6-phosphate + NADPH + H+ (R02736, EC 1.1.1.363, 1.1.1.49). Catalysed by glucose-6-phosphate 1-dehydrogenase: zwf (GJW-30_1_02090). Alternatively: beta-D-Glucose 6-phosphate + NAD+ <=> D-Glucono-1,5-lactone 6-phosphate + NADH + H+ (R10907, EC 1.1.1.363). Catalysed by glucose-6-phosphate 1-dehydrogenase: zwf.
(2) D-Glucono-1,5-lactone 6-phosphate <=> 6-Phospho-D-gluconate. Reaction R02035. No gene is listed for this step.
(3) 6-Phospho-D-gluconate <=> D-Ribulose 5-phosphate. 6-Phospho-D-gluconate + NADP+ <=> D-Ribulose 5-phosphate + CO2 + NADPH + H+ (R01528, EC 1.1.1.44). Catalysed by 6-phosphogluconate dehydrogenase: gntZ (GJW-30_1_02091). Alternatively: 6-Phospho-D-gluconate + NAD+ <=> D-Ribulose 5-phosphate + CO2 + NADH + H+ (R10221, EC 1.1.1.343). Catalysed by 6-phosphogluconate dehydrogenase: gntZ.
(4) D-Ribulose 5-phosphate <=> D-Xylulose 5-phosphate. Reaction R01529 (rpe), as in step 4 of module M00007.
(5) From the product of step 3: D-Ribulose 5-phosphate <=> D-Ribose 5-phosphate. Reaction R01056 (rpiA), as in step 5 of module M00007.
(6) D-Ribose 5-phosphate + D-Xylulose 5-phosphate <=> Sedoheptulose 7-phosphate + D-Glyceraldehyde 3-phosphate. Reaction R01641 (tktA), as in step 3 of module M00007.
(7) Sedoheptulose 7-phosphate + D-Glyceraldehyde 3-phosphate <=> D-Erythrose 4-phosphate + D-Fructose 6-phosphate. Reaction R08575 (tal), as in step 2 of module M00007.
(8) D-Erythrose 4-phosphate + D-Xylulose 5-phosphate <=> D-Fructose 6-phosphate + D-Glyceraldehyde 3-phosphate. Reaction R01067 (tktA), as in step 1 of module M00007.
(9) D-Fructose 6-phosphate <=> alpha-D-Glucose 6-phosphate. alpha-D-Glucose 6-phosphate <=> D-Fructose 6-phosphate (R13199, EC 5.3.1.9). Catalysed by glucose-6-phosphate isomerase: pgi (GJW-30_1_00818).
(10) alpha-D-Glucose 6-phosphate <=> beta-D-Glucose 6-phosphate (R02739, EC 5.3.1.9). Catalysed by glucose-6-phosphate isomerase: pgi.

KDO2-lipid A biosynthesis, Raetz pathway, LpxL-LpxM type (module M00060, partly present):
(1) UDP-N-acetyl-alpha-D-glucosamine <=> UDP-3-O-(3-hydroxytetradecanoyl)-N-acetylglucosamine. (3R)-3-Hydroxytetradecanoyl-[acyl-carrier protein] + UDP-N-acetyl-alpha-D-glucosamine <=> Acyl-carrier protein + UDP-3-O-(3-hydroxytetradecanoyl)-N-acetylglucosamine (R04567, EC 2.3.1.129). Catalysed by UDP-N-acetylglucosamine acyltransferase: lpxA (GJW-30_1_02818).
(2) UDP-3-O-(3-hydroxytetradecanoyl)-N-acetylglucosamine <=> UDP-3-O-(3-hydroxytetradecanoyl)-D-glucosamine. UDP-3-O-(3-hydroxytetradecanoyl)-N-acetylglucosamine + H2O <=> UDP-3-O-(3-hydroxytetradecanoyl)-D-glucosamine + Acetate (R04587, EC 3.5.1.108). Catalysed by UDP-3-O-[3-hydroxymyristoyl] N-acetylglucosamine deacetylase: lpxC (GJW-30_1_01853).
(3) UDP-3-O-(3-hydroxytetradecanoyl)-D-glucosamine <=> UDP-2,3-bis(3-hydroxytetradecanoyl)glucosamine. UDP-3-O-(3-hydroxytetradecanoyl)-D-glucosamine + (3R)-3-Hydroxytetradecanoyl-[acyl-carrier protein] <=> UDP-2,3-bis(3-hydroxytetradecanoyl)glucosamine + Acyl-carrier protein (R04550, EC 2.3.1.191). Catalysed by UDP-3-O-[3-hydroxymyristoyl] glucosamine N-acyltransferase: lpxD (GJW-30_1_02816).
(4) UDP-2,3-bis(3-hydroxytetradecanoyl)glucosamine <=> Lipid X. UDP-2,3-bis(3-hydroxytetradecanoyl)glucosamine + H2O <=> UMP + Lipid X (R04549, EC 3.6.1.54). Catalysed by UDP-2,3-diacylglucosamine hydrolase: GJW-30_1_02819.
(5) UDP-2,3-bis(3-hydroxytetradecanoyl)glucosamine + Lipid X <=> Lipid A disaccharide. UDP-2,3-bis(3-hydroxytetradecanoyl)glucosamine + Lipid X <=> UDP + Lipid A disaccharide (R04606, EC 2.4.1.182). Catalysed by lipid-A-disaccharide synthase: lpxB (GJW-30_1_02820).
(6) Lipid A disaccharide <=> 2,3,2'3'-Tetrakis(3-hydroxytetradecanoyl)-D-glucosaminyl-1,6-beta-D-glucosamine 1,4'-bisphosphate. ATP + Lipid A disaccharide <=> ADP + 2,3,2'3'-Tetrakis(3-hydroxytetradecanoyl)-D-glucosaminyl-1,6-beta-D-glucosamine 1,4'-bisphosphate (R04657, EC 2.7.1.130). Catalysed by tetraacyldisaccharide 4'-kinase: lpxK (GJW-30_1_00373).
(7) 2,3,2'3'-Tetrakis(3-hydroxytetradecanoyl)-D-glucosaminyl-1,6-beta-D-glucosamine 1,4'-bisphosphate <=> 3-Deoxy-D-manno-octulosonyl-lipid IV(A). 2,3,2'3'-Tetrakis(3-hydroxytetradecanoyl)-D-glucosaminyl-1,6-beta-D-glucosamine 1,4'-bisphosphate + CMP-3-deoxy-D-manno-octulosonate <=> 3-Deoxy-D-manno-octulosonyl-lipid IV(A) + CMP (R04658, EC 2.4.99.12). Catalysed by 3-deoxy-D-manno-octulosonic-acid transferase: waaA (GJW-30_1_00374).
(8) 3-Deoxy-D-manno-octulosonyl-lipid IV(A) <=> KDO2-lipid IVA. 3-Deoxy-D-manno-octulosonyl-lipid IV(A) + CMP-3-deoxy-D-manno-octulosonate <=> KDO2-lipid IVA + CMP (R05074, EC 2.4.99.13). Catalysed by 3-deoxy-D-manno-octulosonic-acid transferase: waaA.
(9) KDO2-lipid IVA <=> Lauroyl-KDO2-lipid IV(A). Dodecanoyl-[acyl-carrier protein] + KDO2-lipid IVA <=> Lauroyl-KDO2-lipid IV(A) + Acyl-carrier protein (R05146, EC 2.3.1.241). Catalysed by Kdo2-lipid IVA lauroyltransferase/acyltransferase: msbB (GJW-30_1_03666).
(10) Lauroyl-KDO2-lipid IV(A) <=> KDO2-lipid A. Reaction R05075. No gene is listed for this step.

Riboflavin biosynthesis, plants and bacteria, GTP => riboflavin/FMN/FAD (module M00125, partly present):
(1) GTP <=> 2,5-Diamino-6-(5-phospho-D-ribosylamino)pyrimidin-4(3H)-one. GTP + 4 H2O <=> Formate + 2,5-Diamino-6-(5-phospho-D-ribosylamino)pyrimidin-4(3H)-one + 2 Orthophosphate (R00425, EC 3.5.4.25). Catalysed by GTP cyclohydrolase II: ribA_1 (GJW-30_1_03049); 3,4-dihydroxy 2-butanone 4-phosphate synthase / GTP cyclohydrolase II: ribBA (GJW-30_1_00886).
(2) 2,5-Diamino-6-(5-phospho-D-ribosylamino)pyrimidin-4(3H)-one <=> 5-Amino-6-(5'-phosphoribosylamino)uracil. 2,5-Diamino-6-(5-phospho-D-ribosylamino)pyrimidin-4(3H)-one + H2O <=> 5-Amino-6-(5'-phosphoribosylamino)uracil + Ammonia (R03459, EC 3.5.4.26). Catalysed by diaminohydroxyphosphoribosylaminopyrimidine deaminase / 5-amino-6-(5-phosphoribosylamino)uracil reductase: ribD (GJW-30_1_03119).
(3) 5-Amino-6-(5'-phosphoribosylamino)uracil <=> 5-Amino-6-(5'-phospho-D-ribitylamino)uracil. 5-Amino-6-(5'-phospho-D-ribitylamino)uracil + NADP+ <=> 5-Amino-6-(5'-phosphoribosylamino)uracil + NADPH + H+ (R03458, EC 1.1.1.193). Catalysed by diaminohydroxyphosphoribosylaminopyrimidine deaminase / 5-amino-6-(5-phosphoribosylamino)uracil reductase: ribD.
(4) 5-Amino-6-(5'-phospho-D-ribitylamino)uracil <=> 5-Amino-6-(1-D-ribitylamino)uracil. Reaction R07280. No gene is listed for this step.
(5) New starting compound: D-Ribulose 5-phosphate <=> L-3,4-Dihydroxybutan-2-one 4-phosphate. D-Ribulose 5-phosphate <=> L-3,4-Dihydroxybutan-2-one 4-phosphate + Formate (R07281, EC 4.1.99.12). Catalysed by 3,4-dihydroxy 2-butanone 4-phosphate synthase / GTP cyclohydrolase II: ribBA.
(6) 5-Amino-6-(1-D-ribitylamino)uracil + L-3,4-Dihydroxybutan-2-one 4-phosphate <=> 6,7-Dimethyl-8-(D-ribityl)lumazine. 5-Amino-6-(1-D-ribitylamino)uracil + L-3,4-Dihydroxybutan-2-one 4-phosphate <=> 6,7-Dimethyl-8-(D-ribityl)lumazine + 2 H2O + Orthophosphate (R04457, EC 2.5.1.78). Catalysed by 6,7-dimethyl-8-ribityllumazine synthase: ribH1 (GJW-30_1_03117).
(7) 6,7-Dimethyl-8-(D-ribityl)lumazine <=> Riboflavin. 2 6,7-Dimethyl-8-(D-ribityl)lumazine <=> Riboflavin + 5-Amino-6-(1-D-ribitylamino)uracil (R00066, EC 2.5.1.9). Catalysed by riboflavin synthase: ribE (GJW-30_1_03118).
(8) Riboflavin <=> FMN. ATP + Riboflavin <=> ADP + FMN (R00549, EC 2.7.1.26). Catalysed by riboflavin kinase / FMN adenylyltransferase: ribF (GJW-30_1_01462).
(9) FMN <=> FAD. ATP + FMN <=> Diphosphate + FAD (R00161, EC 2.7.7.2). Catalysed by riboflavin kinase / FMN adenylyltransferase: ribF.

Heme biosynthesis, plants and bacteria, glutamate => heme (module M00121, partly present):
(1) L-Glutamate <=> L-Glutamyl-tRNA(Glu). tRNA(Glu) + L-Glutamate + ATP <=> L-Glutamyl-tRNA(Glu) + Diphosphate + AMP (R05578, EC 6.1.1.17). Catalysed by glutamyl-tRNA synthetase: gltX_2 (GJW-30_1_02823).
(2) L-Glutamyl-tRNA(Glu) <=> (S)-4-Amino-5-oxopentanoate. Reaction R04109. No gene is listed for this step.
(3) (S)-4-Amino-5-oxopentanoate <=> 5-Aminolevulinate. Reaction R02272. No gene is listed for this step.
(4) 5-Aminolevulinate <=> Porphobilinogen. 2 5-Aminolevulinate <=> Porphobilinogen + 2 H2O (R00036, EC 4.2.1.24). Catalysed by porphobilinogen synthase: hemB (GJW-30_1_03130).
(5) Porphobilinogen <=> Hydroxymethylbilane. 4 Porphobilinogen + H2O <=> Hydroxymethylbilane + 4 Ammonia (R00084, EC 2.5.1.61). Catalysed by hydroxymethylbilane synthase: hemC (GJW-30_1_00045).
(6) Hydroxymethylbilane <=> Uroporphyrinogen III. Hydroxymethylbilane <=> Uroporphyrinogen III + H2O (R03165, EC 4.2.1.75). Catalysed by uroporphyrinogen-III synthase: GJW-30_1_00046.
(7) Uroporphyrinogen III <=> Coproporphyrinogen III. Uroporphyrinogen III <=> Coproporphyrinogen III + 4 CO2 (R03197, EC 4.1.1.37). Catalysed by uroporphyrinogen decarboxylase: hemE (GJW-30_1_00751).
(8) Coproporphyrinogen III <=> Protoporphyrinogen IX. Coproporphyrinogen III + Oxygen <=> Protoporphyrinogen IX + 2 CO2 + 2 H2O (R03220, EC 1.3.3.3). Catalysed by coproporphyrinogen III oxidase: hemF (GJW-30_1_01435).
(9) Protoporphyrinogen IX <=> Protoporphyrin. Protoporphyrinogen IX + 3 Acceptor <=> Protoporphyrin + 3 Reduced acceptor (R12605, EC 1.3.99.-). Catalysed by protoporphyrinogen IX oxidase: GJW-30_1_00750.
(10) Protoporphyrin <=> Heme. Protoporphyrin + Fe2+ <=> Heme + 2 H+ (R00310, EC 4.98.1.1). Catalysed by protoporphyrin/coproporphyrin ferrochelatase: hemH (GJW-30_1_02506).

C5 isoprenoid biosynthesis, non-mevalonate pathway (module M00096, partly present):
(1) D-Glyceraldehyde 3-phosphate + Pyruvate <=> 1-Deoxy-D-xylulose 5-phosphate. Pyruvate + D-Glyceraldehyde 3-phosphate <=> 1-Deoxy-D-xylulose 5-phosphate + CO2 (R05636, EC 2.2.1.7). Catalysed by 1-deoxy-D-xylulose-5-phosphate synthase: dxs (GJW-30_1_02146).
(2) 1-Deoxy-D-xylulose 5-phosphate <=> 2-C-Methyl-D-erythritol 4-phosphate. 2-C-Methyl-D-erythritol 4-phosphate + NADP+ <=> 1-Deoxy-D-xylulose 5-phosphate + NADPH + H+ (R05688, EC 1.1.1.267). Catalysed by 1-deoxy-D-xylulose-5-phosphate reductoisomerase: dxr (GJW-30_1_02813).
(3) 2-C-Methyl-D-erythritol 4-phosphate <=> 4-(Cytidine 5'-diphospho)-2-C-methyl-D-erythritol. 2-C-Methyl-D-erythritol 4-phosphate + CTP <=> 4-(Cytidine 5'-diphospho)-2-C-methyl-D-erythritol + Diphosphate (R05633, EC 2.7.7.60). Catalysed by 2-C-methyl-D-erythritol 4-phosphate cytidylyltransferase / 2-C-methyl-D-erythritol 2,4-cyclodiphosphate synthase: ispDF (GJW-30_1_02992).
(4) 4-(Cytidine 5'-diphospho)-2-C-methyl-D-erythritol <=> 2-Phospho-4-(cytidine 5'-diphospho)-2-C-methyl-D-erythritol. 4-(Cytidine 5'-diphospho)-2-C-methyl-D-erythritol + ATP <=> 2-Phospho-4-(cytidine 5'-diphospho)-2-C-methyl-D-erythritol + ADP (R05634, EC 2.7.1.148). Catalysed by 4-diphosphocytidyl-2-C-methyl-D-erythritol kinase: ispE (GJW-30_1_01583).
(5) 2-Phospho-4-(cytidine 5'-diphospho)-2-C-methyl-D-erythritol <=> 2-C-Methyl-D-erythritol 2,4-cyclodiphosphate. 2-Phospho-4-(cytidine 5'-diphospho)-2-C-methyl-D-erythritol <=> 2-C-Methyl-D-erythritol 2,4-cyclodiphosphate + CMP (R05637, EC 4.6.1.12). Catalysed by 2-C-methyl-D-erythritol 4-phosphate cytidylyltransferase / 2-C-methyl-D-erythritol 2,4-cyclodiphosphate synthase: ispDF.
(6) 2-C-Methyl-D-erythritol 2,4-cyclodiphosphate <=> 1-Hydroxy-2-methyl-2-butenyl 4-diphosphate. 2-C-Methyl-D-erythritol 2,4-cyclodiphosphate + 2 Reduced ferredoxin <=> 1-Hydroxy-2-methyl-2-butenyl 4-diphosphate + H2O + 2 Oxidized ferredoxin (R08689, EC 1.17.7.1). Catalysed by (E)-4-hydroxy-3-methylbut-2-enyl-diphosphate synthase: ispG (GJW-30_1_00428). Alternatively: 1-Hydroxy-2-methyl-2-butenyl 4-diphosphate + H2O + Oxidized flavodoxin <=> 2-C-Methyl-D-erythritol 2,4-cyclodiphosphate + Reduced flavodoxin (R10859, EC 1.17.7.3). Catalysed by (E)-4-hydroxy-3-methylbut-2-enyl-diphosphate synthase: ispG.
(7) 1-Hydroxy-2-methyl-2-butenyl 4-diphosphate <=> Isopentenyl diphosphate. 1-Hydroxy-2-methyl-2-butenyl 4-diphosphate + 2 Reduced ferredoxin + 2 H+ <=> Isopentenyl diphosphate + 2 Oxidized ferredoxin + H2O (R05884, EC 1.17.7.4). Catalysed by 4-hydroxy-3-methylbut-2-en-1-yl diphosphate reductase: ispH_1 (GJW-30_1_02145), ispH_2 (GJW-30_1_02557).
(8) Isopentenyl diphosphate <=> Dimethylallyl diphosphate. Reaction R01123. No gene is listed for this step.

Pimeloyl-ACP biosynthesis, BioC-BioH pathway, malonyl-ACP => pimeloyl-ACP (module M00572, partly present):
(1) Malonyl-[acyl-carrier protein] <=> Malonyl-[acp] methyl ester. Reaction R09543. No gene is listed for this step.
(2) Malonyl-[acp] methyl ester <=> 3-Ketoglutaryl-[acp] methyl ester. Malonyl-[acp] methyl ester + Malonyl-[acyl-carrier protein] <=> 3-Ketoglutaryl-[acp] methyl ester + CO2 + Acyl-carrier protein (R10115, EC 2.3.1.179, 2.3.1.41). Catalysed by 3-oxoacyl-[acyl-carrier-protein] synthase I: fabB; 3-oxoacyl-[acyl-carrier-protein] synthase II: fabF_1, fabF_2, fabF_3.
(3) 3-Ketoglutaryl-[acp] methyl ester <=> 3-Hydroxyglutaryl-[acp] methyl ester. 3-Ketoglutaryl-[acp] methyl ester + NADPH + H+ <=> 3-Hydroxyglutaryl-[acp] methyl ester + NADP+ (R10116, EC 1.1.1.100). Catalysed by 3-oxoacyl-[acyl-carrier protein] reductase: fabG_4, fabG_6, ped, fabG_7, fabG_12.
(4) 3-Hydroxyglutaryl-[acp] methyl ester <=> Enoylglutaryl-[acp] methyl ester. 3-Hydroxyglutaryl-[acp] methyl ester <=> Enoylglutaryl-[acp] methyl ester + H2O (R10117, EC 4.2.1.59). Catalysed by 3-hydroxyacyl-[acyl-carrier-protein] dehydratase: fabZ_1, fabZ_2.
(5) Enoylglutaryl-[acp] methyl ester <=> Glutaryl-[acp] methyl ester. Enoylglutaryl-[acp] methyl ester + NADPH + H+ <=> Glutaryl-[acp] methyl ester + NADP+ (R10118, EC 1.3.1.10). Catalysed by enoyl-[acyl-carrier protein] reductase I: fabI_1, fabI_2.
(6) Glutaryl-[acp] methyl ester <=> 3-Ketopimeloyl-[acp] methyl ester. Glutaryl-[acp] methyl ester + Malonyl-[acyl-carrier protein] <=> 3-Ketopimeloyl-[acp] methyl ester + CO2 + Acyl-carrier protein (R10119, EC 2.3.1.179, 2.3.1.41). Catalysed by 3-oxoacyl-[acyl-carrier-protein] synthase I: fabB; 3-oxoacyl-[acyl-carrier-protein] synthase II: fabF_1, fabF_2, fabF_3.
(7) 3-Ketopimeloyl-[acp] methyl ester <=> 3-Hydroxypimeloyl-[acp] methyl ester. 3-Ketopimeloyl-[acp] methyl ester + NADPH + H+ <=> 3-Hydroxypimeloyl-[acp] methyl ester + NADP+ (R10120, EC 1.1.1.100). Catalysed by 3-oxoacyl-[acyl-carrier protein] reductase: fabG_4, fabG_6, ped, fabG_7, fabG_12.
(8) 3-Hydroxypimeloyl-[acp] methyl ester <=> Enoylpimeloyl-[acp] methyl ester. 3-Hydroxypimeloyl-[acp] methyl ester <=> Enoylpimeloyl-[acp] methyl ester + H2O (R10121, EC 4.2.1.59). Catalysed by 3-hydroxyacyl-[acyl-carrier-protein] dehydratase: fabZ_1, fabZ_2.
(9) Enoylpimeloyl-[acp] methyl ester <=> Pimeloyl-[acyl-carrier protein] methyl ester. Enoylpimeloyl-[acp] methyl ester + NADPH + H+ <=> Pimeloyl-[acyl-carrier protein] methyl ester + NADP+ (R10122, EC 1.3.1.10). Catalysed by enoyl-[acyl-carrier protein] reductase I: fabI_1, fabI_2.
(10) Pimeloyl-[acyl-carrier protein] methyl ester <=> Pimeloyl-[acyl-carrier protein]. Reaction R09725. No gene is listed for this step.

Ethylmalonyl pathway (module M00373, partly present):
(1) Acetyl-CoA <=> Acetoacetyl-CoA. Reaction R00238 (GJW-30_1_00150, GJW-30_1_00613, phbA, fadA_1, fadA_2, pcaF_2, GJW-30_1_03945), as in step 28 of module M00087.
(2) Acetoacetyl-CoA <=> (R)-3-Hydroxybutanoyl-CoA. (R)-3-Hydroxybutanoyl-CoA + NADP+ <=> Acetoacetyl-CoA + NADPH + H+ (R01977, EC 1.1.1.36). Catalysed by acetoacetyl-CoA reductase: phbB (GJW-30_1_00835).
(3) (R)-3-Hydroxybutanoyl-CoA <=> Crotonoyl-CoA. (R)-3-Hydroxybutanoyl-CoA <=> Crotonoyl-CoA + H2O (R03027, EC 4.2.1.55). Catalysed by 3-hydroxybutyryl-CoA dehydratase: phaJ (GJW-30_1_01981).
(4) Crotonoyl-CoA <=> (2S)-Ethylmalonyl-CoA. Reaction R09291. No gene is listed for this step.
(5) (2S)-Ethylmalonyl-CoA <=> (2R)-Ethylmalonyl-CoA (R09979, EC 5.1.99.1). Catalysed by methylmalonyl-CoA/ethylmalonyl-CoA epimerase: GJW-30_1_02778.
(6) (2R)-Ethylmalonyl-CoA <=> (2S)-Methylsuccinyl-CoA. Reaction R09292. No gene is listed for this step.
(7) (2S)-Methylsuccinyl-CoA <=> 2-Methylfumaryl-CoA. Reaction R09293. No gene is listed for this step.
(8) 2-Methylfumaryl-CoA <=> L-erythro-3-Methylmalyl-CoA. Reaction R05076. No gene is listed for this step.
(9) L-erythro-3-Methylmalyl-CoA <=> Propanoyl-CoA + Glyoxylate. Reaction R00934. No gene is listed for this step.
(10) Glyoxylate <=> L-Malyl-CoA. Reaction R00473. No gene is listed for this step.
(11) L-Malyl-CoA <=> (S)-Malate. Reaction R10612. No gene is listed for this step.
(12) From the product of step 9: Propanoyl-CoA <=> (S)-Methylmalonyl-CoA. Reaction R01859 (accA1_2, accD5), as in step 1 of module M00741.
(13) (S)-Methylmalonyl-CoA <=> (R)-Methylmalonyl-CoA. Reaction R02765 (GJW-30_1_02778), as in step 2 of module M00741.
(14) (R)-Methylmalonyl-CoA <=> Succinyl-CoA. Reaction R00833 (mutA, mutB), as in step 3 of module M00741.

Phenylacetate degradation, phenylaxetate => acetyl-CoA/succinyl-CoA (module M00878, partly present):
(1) Phenylacetic acid <=> Phenylacetyl-CoA. ATP + Phenylacetic acid + CoA <=> AMP + Diphosphate + Phenylacetyl-CoA (R02539, EC 6.2.1.30). Catalysed by phenylacetate-CoA ligase: paaK_1 (GJW-30_1_00003).
(2) Phenylacetyl-CoA <=> 2-(1,2-Epoxy-1,2-dihydrophenyl)acetyl-CoA. Phenylacetyl-CoA + Oxygen + NADPH + H+ <=> 2-(1,2-Epoxy-1,2-dihydrophenyl)acetyl-CoA + H2O + NADP+ (R09838, EC 1.14.13.149). Catalysed by ring-1,2-phenylacetyl-CoA epoxidase subunit PaaA: paaA (GJW-30_1_00008); ring-1,2-phenylacetyl-CoA epoxidase subunit PaaB: paaB (GJW-30_1_00007); ring-1,2-phenylacetyl-CoA epoxidase subunit PaaC: paaC (GJW-30_1_00006); ring-1,2-phenylacetyl-CoA epoxidase subunit PaaD: paaD (GJW-30_1_00005); ring-1,2-phenylacetyl-CoA epoxidase subunit PaaE: paaE (GJW-30_1_00004).
(3) 2-(1,2-Epoxy-1,2-dihydrophenyl)acetyl-CoA <=> 2-Oxepin-2(3H)-ylideneacetyl-CoA (R09837, EC 5.3.3.18). Catalysed by 2-(1,2-epoxy-1,2-dihydrophenyl)acetyl-CoA isomerase: paaG_2 (GJW-30_1_01072), paaG_3 (GJW-30_1_02548), paaG_4 (GJW-30_1_03732).
(4) 2-Oxepin-2(3H)-ylideneacetyl-CoA <=> 3-Oxo-5,6-dehydrosuberyl-CoA semialdehyde. Reaction R09836. No gene is listed for this step.
(5) 3-Oxo-5,6-dehydrosuberyl-CoA semialdehyde <=> 3-Oxo-5,6-dehydrosuberyl-CoA. Reaction R09820. No gene is listed for this step.
(6) 3-Oxo-5,6-dehydrosuberyl-CoA <=> 5-Carboxy-2-pentenoyl-CoA. 3-Oxo-5,6-dehydrosuberyl-CoA + CoA <=> 5-Carboxy-2-pentenoyl-CoA + Acetyl-CoA (R09839, EC 2.3.1.223). Catalysed by 2-(1,2-epoxy-1,2-dihydrophenyl)acetyl-CoA isomerase: paaG_2, paaG_3, paaG_4.
(7) 5-Carboxy-2-pentenoyl-CoA <=> (3S)-3-Hydroxyadipyl-CoA. 5-Carboxy-2-pentenoyl-CoA + H2O <=> (3S)-3-Hydroxyadipyl-CoA (R06942, EC 4.2.1.17). Catalysed by enoyl-CoA hydratase: echA8_10; 3-hydroxyacyl-CoA dehydrogenase / enoyl-CoA hydratase / 3-hydroxybutyryl-CoA epimerase: fadJ_1.
(8) (3S)-3-Hydroxyadipyl-CoA <=> 3-Oxoadipyl-CoA. (3S)-3-Hydroxyadipyl-CoA + NAD+ <=> 3-Oxoadipyl-CoA + NADH + H+ (R06941, EC 1.1.1.157, 1.1.1.35). Catalysed by 3-hydroxybutyryl-CoA dehydrogenase: mmgB (GJW-30_1_00509); 3-hydroxyacyl-CoA dehydrogenase / enoyl-CoA hydratase / 3-hydroxybutyryl-CoA epimerase: fadJ_1.
(9) 3-Oxoadipyl-CoA <=> Succinyl-CoA. Succinyl-CoA + Acetyl-CoA <=> CoA + 3-Oxoadipyl-CoA (R00829, EC 2.3.1.16). Catalysed by acetyl-CoA acyltransferase: fadA_2.

Formaldehyde assimilation, serine pathway (module M00346, partly present):
(1) Glycine <=> L-Serine. Reaction R00945 (glyA1), as in step 1 of module M00140.
(2) L-Serine <=> Hydroxypyruvate. L-Serine + Glyoxylate <=> Hydroxypyruvate + Glycine (R00588, EC 2.6.1.45). Catalysed by alanine-glyoxylate transaminase / serine-glyoxylate transaminase / serine-pyruvate transaminase: GJW-30_1_01042, GJW-30_1_02347.
(3) Hydroxypyruvate <=> D-Glycerate. D-Glycerate + NAD+ <=> Hydroxypyruvate + NADH + H+ (R01388, EC 1.1.1.26, 1.1.1.81). Catalysed by glyoxylate reductase: GJW-30_1_02399; glyoxylate/hydroxypyruvate reductase: ghrA (GJW-30_1_00703).
(4) D-Glycerate <=> 2-Phospho-D-glycerate. Reaction R08572. No gene is listed for this step.
(5) 2-Phospho-D-glycerate <=> Phosphoenolpyruvate. Reaction R00658 (eno), as in step 2 of module M00003.
(6) Phosphoenolpyruvate <=> Oxaloacetate. Orthophosphate + Oxaloacetate <=> H2O + Phosphoenolpyruvate + CO2 (R00345, EC 4.1.1.31). Catalysed by phosphoenolpyruvate carboxylase: ppc (GJW-30_1_02606).
(7) Oxaloacetate <=> (S)-Malate. Reaction R00342 (mdh), as in step 10 of module M00009.
(8) (S)-Malate <=> L-Malyl-CoA. Reaction R01256. No gene is listed for this step.
(9) L-Malyl-CoA <=> Glyoxylate. Reaction R00473. No gene is listed for this step.
(10) Glyoxylate <=> Glycine. Reaction R00588 (GJW-30_1_01042, GJW-30_1_02347), as in step 2 of module M00346.

De novo pyrimidine biosynthesis, glutamine (+ PRPP) => UMP (module M00051, partly present):
(1) L-Glutamine <=> Carbamoyl phosphate. 2 ATP + L-Glutamine + HCO3- + H2O <=> 2 ADP + Orthophosphate + L-Glutamate + Carbamoyl phosphate (R00575, EC 6.3.5.5). Catalysed by carbamoyl-phosphate synthase large subunit: carB (GJW-30_1_00797); carbamoyl-phosphate synthase small subunit: carA (GJW-30_1_00918).
(2) Carbamoyl phosphate <=> N-Carbamoyl-L-aspartate. Carbamoyl phosphate + L-Aspartate <=> Orthophosphate + N-Carbamoyl-L-aspartate (R01397, EC 2.1.3.2). Catalysed by aspartate carbamoyltransferase catalytic subunit: pyrB (GJW-30_1_03301).
(3) N-Carbamoyl-L-aspartate <=> (S)-Dihydroorotate. (S)-Dihydroorotate + H2O <=> N-Carbamoyl-L-aspartate (R01993, EC 3.5.2.3). Catalysed by dihydroorotase: pyrC_1 (GJW-30_1_00853), allB (GJW-30_1_02013), pyrC_2 (GJW-30_1_03302), lhyD (GJW-30_1_03999).
(4) (S)-Dihydroorotate <=> Orotate. (S)-Dihydroorotate + Quinone <=> Orotate + Hydroquinone (R01868, EC 1.3.5.2). Catalysed by dihydroorotate dehydrogenase: pyrD (GJW-30_1_00932).
(5) Orotate + 5-Phospho-alpha-D-ribose 1-diphosphate <=> Orotidine 5'-phosphate. Orotidine 5'-phosphate + Diphosphate <=> Orotate + 5-Phospho-alpha-D-ribose 1-diphosphate (R01870, EC 2.4.2.10). Catalysed by orotate phosphoribosyltransferase: pyrE (GJW-30_1_01670).
(6) Orotidine 5'-phosphate <=> UMP. Orotidine 5'-phosphate <=> UMP + CO2 (R00965, EC 4.1.1.23). Catalysed by orotidine-5'-phosphate decarboxylase: pyrF (GJW-30_1_04318), GJW-30_1_04462.

Leucine degradation, leucine => acetoacetate + acetyl-CoA (module M00036, partly present):
(1) L-Leucine <=> 4-Methyl-2-oxopentanoate. L-Leucine + 2-Oxoglutarate <=> 4-Methyl-2-oxopentanoate + L-Glutamate (R01090, EC 2.6.1.42). Catalysed by branched-chain amino acid aminotransferase: ilvE.
(2) 4-Methyl-2-oxopentanoate + Enzyme N6-(lipoyl)lysine => [Dihydrolipoyllysine-residue (2-methylpropanoyl)transferase] S-(3-methylbutanoyl)dihydrolipoyllysine. Reaction R07601 then R07602. No gene is listed for this step.
(3) [Dihydrolipoyllysine-residue (2-methylpropanoyl)transferase] S-(3-methylbutanoyl)dihydrolipoyllysine <=> 3-Methylbutanoyl-CoA + Enzyme N6-(dihydrolipoyl)lysine. Reaction R04097. No gene is listed for this step.
(4) Enzyme N6-(dihydrolipoyl)lysine <=> Enzyme N6-(lipoyl)lysine. Reaction R07618 (lpd3, lpd), as in step 6 of module M00009.
(5) From the product of step 3: 3-Methylbutanoyl-CoA <=> 3-Methylcrotonyl-CoA. 3-Methylbutanoyl-CoA + FAD <=> 3-Methylcrotonyl-CoA + FADH2 (R04095, EC 1.3.8.4, 1.3.8.7). Catalysed by acyl-CoA dehydrogenase: acrC_1, acrC_2, GJW-30_1_01044, mmgC_4, mmgC_8; isovaleryl-CoA dehydrogenase: mmgC_9 (GJW-30_1_03385).
(6) 3-Methylcrotonyl-CoA <=> 3-Methylglutaconyl-CoA. ATP + 3-Methylcrotonyl-CoA + HCO3- <=> ADP + Orthophosphate + 3-Methylglutaconyl-CoA (R04138, EC 6.4.1.4). Catalysed by 3-methylcrotonyl-CoA carboxylase alpha subunit: accA1_1 (GJW-30_1_01064), accA1_3 (GJW-30_1_03362); 3-methylcrotonyl-CoA carboxylase beta subunit: GJW-30_1_01063, GJW-30_1_03352.
(7) 3-Methylglutaconyl-CoA <=> (S)-3-Hydroxy-3-methylglutaryl-CoA. (S)-3-Hydroxy-3-methylglutaryl-CoA <=> 3-Methylglutaconyl-CoA + H2O (R02085, EC 4.2.1.18). Catalysed by methylglutaconyl-CoA hydratase: GJW-30_1_00175.
(8) (S)-3-Hydroxy-3-methylglutaryl-CoA <=> Acetoacetate. (S)-3-Hydroxy-3-methylglutaryl-CoA <=> Acetyl-CoA + Acetoacetate (R01360, EC 4.1.3.4). Catalysed by hydroxymethylglutaryl-CoA lyase: yngG (GJW-30_1_02167).

Siroheme biosynthesis, glutamyl-tRNA => siroheme (module M00846, partly present):
(1) L-Glutamyl-tRNA(Glu) <=> (S)-4-Amino-5-oxopentanoate. Reaction R04109. No gene is listed for this step.
(2) (S)-4-Amino-5-oxopentanoate <=> 5-Aminolevulinate. Reaction R02272. No gene is listed for this step.
(3) 5-Aminolevulinate <=> Porphobilinogen. Reaction R00036 (hemB), as in step 4 of module M00121.
(4) Porphobilinogen <=> Hydroxymethylbilane. Reaction R00084 (hemC), as in step 5 of module M00121.
(5) Hydroxymethylbilane <=> Uroporphyrinogen III. Reaction R03165 (GJW-30_1_00046), as in step 6 of module M00121.
(6) Uroporphyrinogen III <=> Precorrin 2. 2 S-Adenosyl-L-methionine + Uroporphyrinogen III <=> 2 S-Adenosyl-L-homocysteine + Precorrin 2 (R03194, EC 2.1.1.107). Catalysed by uroporphyrin-III C-methyltransferase / precorrin-2 dehydrogenase / sirohydrochlorin ferrochelatase: cysG_1 (GJW-30_1_00017), cysG_2 (GJW-30_1_00822).
(7) Precorrin 2 <=> Sirohydrochlorin. Precorrin 2 + NAD+ <=> Sirohydrochlorin + NADH + H+ (R03947, EC 1.3.1.76). Catalysed by uroporphyrin-III C-methyltransferase / precorrin-2 dehydrogenase / sirohydrochlorin ferrochelatase: cysG_1, cysG_2.
(8) Sirohydrochlorin <=> Siroheme. Siroheme + 2 H+ <=> Fe2+ + Sirohydrochlorin (R02864, EC 4.99.1.4). Catalysed by uroporphyrin-III C-methyltransferase / precorrin-2 dehydrogenase / sirohydrochlorin ferrochelatase: cysG_1, cysG_2.

Thiamine biosynthesis, prokaryotes, AIR (+ DXP/glycine) => TMP/TPP (module M00895, partly present):
(1) Sulfur-carrier protein <=> Adenylyl-[sulfur-carrier protein]. Reaction R07459. No gene is listed for this step.
(2) Adenylyl-[sulfur-carrier protein] <=> Thiocarboxy-[sulfur-carrier protein]. Reaction R07461. No gene is listed for this step.
(3) New starting compound: Glycine <=> Iminoglycine. Glycine + Oxygen <=> Iminoglycine + Hydrogen peroxide (R07463, EC 1.4.3.19). Catalysed by glycine oxidase: hcnC_2 (GJW-30_1_02853).
